Aminosugar metabolism in Pseudomonas fluorescens Q2 87
Subsystem of AGORA2 Pseudomonas fluorescens Q2 87, a genome-scale metabolic model of Pseudomonas fluorescens Q2 87, version 2.01. It holds 10 reactions and 14 genes.
Reactions are grouped by the subsystem they have in other AGORA2 strains.

1. N-Acetylglucosamine 2-Epimerase (ACGAM2E), EC 5.1.3.8
   N-acetyl-D-glucosamine <-> N-acetyl-D-mannosamine  (cytoplasm)
   Genes: PFLQ2_RS07125
   KEGG R01207; MetaNetX MNXR95247

2. UDP-N-acetyl-D-glucosamine 2-epimerase (Hydrolysis) (UAG2EMA), EC 3.2.1.183, 5.1.3.14, 5.1.3.7
   Water + UDP-N-acetyl-alpha-D-glucosamine(2-) <-> N-acetyl-D-mannosamine + proton + UDP  (cytoplasm)
   Genes: PFLQ2_RS12945 or PFLQ2_RS08930
   KEGG R00414; MetaNetX MNXR105025

3. N-Acetylglucosamine-6-Phosphate Deacetylase (AGDC), EC 3.5.1.25
   N-acetyl-D-glucosamine 6-phosphate(2-) + Water -> Acetate + D-Glucosamine 6-phosphate  (cytoplasm)
   Genes: PFLQ2_RS22560
   Rhea 22939; KEGG R02059; MetaNetX MNXR95528

4. Glucosamine-6-Phosphate Deaminase (G6PDA), EC 3.5.99.6
   D-Glucosamine 6-phosphate + Water -> D-Fructose 6-phosphate + Ammonium  (cytoplasm)
   Genes: PFLQ2_RS13595 or PFLQ2_RS22565
   Rhea 12175; KEGG R00765; MetaNetX MNXR99905

5. Glutamine-Fructose-6-Phosphate Transaminase (GF6PTA), EC 2.6.1.16
   D-Fructose 6-phosphate + L-glutamine -> D-Glucosamine 6-phosphate + L-glutamate  (cytoplasm)
   Genes: 1038922.3.5535.peg
   MetaNetX MNXR100107

6. UDP-N-Acetylglucosamine Diphosphorylase (UAGDP), EC 2.7.7.23
   N-Acetyl-D-glucosamine 1-phosphate + proton + UTP -> Diphosphate + UDP-N-acetyl-alpha-D-glucosamine(2-)  (cytoplasm)
   Genes: 1038922.3.5533_5_4.peg
   MetaNetX MNXR105033

7. UDP-N-acetylglucosamine 2-epimerase (UAG2E), EC 5.1.3.14
   UDP-N-acetyl-alpha-D-glucosamine(2-) <-> UDP-N-acetyl-D-mannosamine  (cytoplasm)
   Genes: PFLQ2_RS08930 or PFLQ2_RS12945
   MetaNetX MNXR55976

8. UDP-N-Acetylglucosamine 4-Epimerase (UAG4E), EC 5.1.3.7
   UDP-N-acetyl-alpha-D-glucosamine(2-) <-> UDP-N-acetyl-D-galactosamine(2-)  (cytoplasm)
   Genes: PFLQ2_RS08935 or PFLQ2_RS16180 or PFLQ2_RS03775 or PFLQ2_RS17850
   MetaNetX MNXR55978

9. UDP-N-acetylglucosamine acyltransferase (UAGAAT), EC 2.3.1.129
   (R)-3-Hydroxytetradecanoyl-[acyl-carrier protein] + UDP-N-acetyl-alpha-D-glucosamine(2-) <-> acyl carrier protein + UDP-3-O-(3-hydroxytetradecanoyl)-N-acetylglucosamine  (cytoplasm)
   Genes: PFLQ2_RS06435
   MetaNetX MNXR38095

10. UDP-N-acetylglucosamine 1-carboxyvinyltransferase (EC 2.5.1.7) (UAGCVT_r)
   Phosphoenolpyruvate + UDP-N-acetyl-alpha-D-glucosamine(2-) <-> hydrogenphosphate + UDP-N-acetyl-3-O-(1-carboxyvinyl)-D-glucosamine  (cytoplasm)
   Genes: PFLQ2_RS23520
   MetaNetX MNXR55980